One subsystem of AGORA2 Klebsiella pneumoniae subsp pneumoniae WGLW5, a genome-scale metabolic model of Klebsiella pneumoniae subsp pneumoniae WGLW5, version 2.01: 137 reactions and 20 genes.
Reactions are grouped by the subsystem they have in other AGORA2 strains.

reaction | equation | compartment | EC | gene rule | PMID
acyl-CoA dehydrogeanse (hexanoyl-CoA), irreversible | Flavin adenine dinucleotide oxidized + Hexanoyl-CoA (n-C6:0CoA) → Flavin adenine dinucleotide reduced + trans-Hex-2-enoyl-CoA | cytoplasm | - | WP_004183174.1 or HMPREF1308_RS24230 or HMPREF1308_RS24240 | -
acyl-CoA dehydrogenase (octanoyl-CoA) | Flavin adenine dinucleotide oxidized + Octanoyl-CoA (n-C8:0CoA) ⇌ Flavin adenine dinucleotide reduced + trans-Oct-2-enoyl-CoA | cytoplasm | 1.3.3.6, 1.3.8.7, 1.3.8.8 | HMPREF1308_RS24230 or WP_004183174.1 or HMPREF1308_RS24240 | -
3-hydroxyacyl-CoA dehydratase (3-hydroxyoctanoyl-CoA) | (S)-3-Hydroxyoctanoyl-CoA ⇌ Water + trans-Oct-2-enoyl-CoA | cytoplasm | 4.2.1.17 | HMPREF1308_RS12490 or HMPREF1308_RS05100 | -
acyl-CoA dehydrogenase (decanoyl-CoA) | Decanoyl-CoA (n-C10:0CoA) + Flavin adenine dinucleotide oxidized ⇌ trans-Dec-2-enoyl-CoA + Flavin adenine dinucleotide reduced | cytoplasm | 1.3.99.3 | HMPREF1308_RS24240 or HMPREF1308_RS24230 or WP_004183174.1 | -
3-hydroxyacyl-CoA dehydratase (3-hydroxydecanoyl-CoA) | (S)-3-Hydroxydecanoyl-CoA ⇌ trans-Dec-2-enoyl-CoA + Water | cytoplasm | 4.2.1.17 | HMPREF1308_RS05100 or HMPREF1308_RS12490 | -
acyl-CoA dehydrogenase (dodecanoyl-CoA) | Dodecanoyl-CoA (n-C12:0CoA) + Flavin adenine dinucleotide oxidized ⇌ trans-Dodec-2-enoyl-CoA + Flavin adenine dinucleotide reduced | cytoplasm | 1.3.3.6, 1.3.8.7, 1.3.8.8 | HMPREF1308_RS24240 or HMPREF1308_RS24230 or WP_004183174.1 | -
3-hydroxyacyl-CoA dehydratase (3-hydroxydodecanoyl-CoA) | (S)-3-Hydroxydodecanoyl-CoA ⇌ trans-Dodec-2-enoyl-CoA + Water | cytoplasm | 4.2.1.17 | HMPREF1308_RS05100 or HMPREF1308_RS12490 | -
10-methyl-trans-undec-2-enoyl-ACPNAD+ oxidoreductase (A-specific) | 10-methyl-trans-undec-2-enoyl-ACP + proton + Nicotinamide adenine dinucleotide - reduced → 10-methyl-undecanoyl-ACP + Nicotinamide adenine dinucleotide | cytoplasm | 1.3.1.9 | HMPREF1308_RS19705 | -
10-methyl-undecanoyl-ACPmalonyl-[acyl-carrier-protein] C-acyltransferase (decarboxylating) | 10-methyl-undecanoyl-ACP + proton + Malonyl-[acyl-carrier protein] → 12-methyl-3-oxo-tridecanoyl-ACP + acyl carrier protein + Carbon dioxide | cytoplasm | 2.3.1.41 | HMPREF1308_RS20660 and HMPREF1308_RS20680 | -
12-methyl-3-oxo-tridecanoyl-ACPNADP+ oxidoreductase | 12-methyl-3-oxo-tridecanoyl-ACP + proton + Nicotinamide adenine dinucleotide phosphate - reduced ⇌ 12-methyl-3-hydroxy-tridecanoyl-ACP + Nicotinamide adenine dinucleotide phosphate | cytoplasm | 1.1.1.100 | HMPREF1308_RS23200 or HMPREF1308_RS22040 or HMPREF1308_RS20670 or HMPREF1308_RS18015 | -
Fatty-acyl-ACP synthase (n-C14:0ACP), reversed | acyl carrier protein + Carbon dioxide + Water + Myristoyl-ACP (n-C14:0ACP) + 2 Nicotinamide adenine dinucleotide phosphate → Dodecanoyl-ACP (n-C12:0ACP) + 3 proton + Malonyl-[acyl-carrier protein] + 2 Nicotinamide adenine dinucleotide phosphate - reduced | cytoplasm | - | - | -
3-oxoacyl-[acyl-carrier-protein] synthase (n-C14:0) | Dodecanoyl-ACP (n-C12:0ACP) + proton + Malonyl-[acyl-carrier protein] → 3-Oxotetradecanoyl-[acyl-carrier protein] + acyl carrier protein + Carbon dioxide | cytoplasm | 2.3.1.41 | (HMPREF1308_RS20680 and HMPREF1308_RS20660) or HMPREF1308_RS12535 | -
3-oxoacyl-[acyl-carrier-protein] reductase (n-C14:0) | 3-Oxotetradecanoyl-[acyl-carrier protein] + proton + Nicotinamide adenine dinucleotide phosphate - reduced ⇌ (R)-3-Hydroxytetradecanoyl-[acyl-carrier protein] + Nicotinamide adenine dinucleotide phosphate | cytoplasm | 1.1.1.100 | HMPREF1308_RS18015 or HMPREF1308_RS20670 or HMPREF1308_RS22040 or HMPREF1308_RS23200 | -
3-hydroxyacyl-[acyl-carrier-protein] dehydratase (n-C14:0) | (R)-3-Hydroxytetradecanoyl-[acyl-carrier protein] → Water + trans-Tetradec-2-enoyl-[acyl-carrier protein] | cytoplasm | 4.2.1.59 | - | -
enoyl-[acyl-carrier-protein] reductase (NADH) (n-C14:0) | proton + Nicotinamide adenine dinucleotide - reduced + trans-Tetradec-2-enoyl-[acyl-carrier protein] → Myristoyl-ACP (n-C14:0ACP) + Nicotinamide adenine dinucleotide | cytoplasm | 1.3.1.9 | HMPREF1308_RS19705 | -
3-oxoacyl-[acyl-carrier-protein] synthase (n-C16:0) | proton + Malonyl-[acyl-carrier protein] + Myristoyl-ACP (n-C14:0ACP) → 3-Oxohexadecanoyl-[acyl-carrier protein] + acyl carrier protein + Carbon dioxide | cytoplasm | 2.3.1.41 | (HMPREF1308_RS20680 and HMPREF1308_RS20660) or HMPREF1308_RS12535 | -
3-oxoacyl-[acyl-carrier-protein] reductase (n-C16:0) | 3-Oxohexadecanoyl-[acyl-carrier protein] + proton + Nicotinamide adenine dinucleotide phosphate - reduced ⇌ R-3-hydroxypalmitoyl-[acyl-carrier protein] + Nicotinamide adenine dinucleotide phosphate | cytoplasm | 1.1.1.100 | HMPREF1308_RS23200 or HMPREF1308_RS22040 or HMPREF1308_RS20670 or HMPREF1308_RS18015 | -
3-oxoacyl-[acyl-carrier-protein] synthase (n-C10:0) | proton + Malonyl-[acyl-carrier protein] + Octanoyl-ACP (n-C8:0ACP) → 3-Oxodecanoyl-[acyl-carrier protein] + acyl carrier protein + Carbon dioxide | cytoplasm | 2.3.1.41 | (HMPREF1308_RS20660 and HMPREF1308_RS20680) or HMPREF1308_RS12535 | -
3-oxoacyl-[acyl-carrier-protein] reductase (n-C10:0) | 3-Oxodecanoyl-[acyl-carrier protein] + proton + Nicotinamide adenine dinucleotide phosphate - reduced ⇌ (R)-3-Hydroxydecanoyl-[acyl-carrier protein] + Nicotinamide adenine dinucleotide phosphate | cytoplasm | 1.1.1.100 | HMPREF1308_RS23200 or HMPREF1308_RS20670 or HMPREF1308_RS22040 or HMPREF1308_RS18015 | -
3-hydroxyacyl-[acyl-carrier-protein] dehydratase (n-C10:0) | (R)-3-Hydroxydecanoyl-[acyl-carrier protein] → Water + trans-Dec-2-enoyl-[acyl-carrier protein] | cytoplasm | 4.2.1.59 | - | -
enoyl-[acyl-carrier-protein] reductase (NADH) (n-C10:0) | proton + Nicotinamide adenine dinucleotide - reduced + trans-Dec-2-enoyl-[acyl-carrier protein] → Decanoyl-ACP (n-C10:0ACP) + Nicotinamide adenine dinucleotide | cytoplasm | 1.3.1.9 | HMPREF1308_RS19705 | -
3-oxoacyl-[acyl-carrier-protein] synthase (n-C12:0) | Decanoyl-ACP (n-C10:0ACP) + proton + Malonyl-[acyl-carrier protein] → 3-Oxododecanoyl-[acyl-carrier protein] + acyl carrier protein + Carbon dioxide | cytoplasm | 2.3.1.41 | (HMPREF1308_RS20680 and HMPREF1308_RS20660) or HMPREF1308_RS12535 | -
3-oxoacyl-[acyl-carrier-protein] reductase (n-C12:0) | 3-Oxododecanoyl-[acyl-carrier protein] + proton + Nicotinamide adenine dinucleotide phosphate - reduced ⇌ (R)-3-Hydroxydodecanoyl-[acyl-carrier protein] + Nicotinamide adenine dinucleotide phosphate | cytoplasm | 1.1.1.100 | HMPREF1308_RS20670 or HMPREF1308_RS22040 or HMPREF1308_RS18015 or HMPREF1308_RS23200 | -
3-hydroxyacyl-[acyl-carrier-protein] dehydratase (n-C12:0) | (R)-3-Hydroxydodecanoyl-[acyl-carrier protein] → Water + trans-Dodec-2-enoyl-[acyl-carrier protein] | cytoplasm | 4.2.1.59 | - | -
enoyl-[acyl-carrier-protein] reductase (NADH) (n-C12:0) | proton + Nicotinamide adenine dinucleotide - reduced + trans-Dodec-2-enoyl-[acyl-carrier protein] → Dodecanoyl-ACP (n-C12:0ACP) + Nicotinamide adenine dinucleotide | cytoplasm | 1.3.1.9 | HMPREF1308_RS19705 | -
10-methyl-dodecanoyl-ACPmalonyl-[acyl-carrier-protein] C-acyltransferase (decarboxylating) | 10-methyl-dodecanoyl-ACP + proton + Malonyl-[acyl-carrier protein] → 12-methyl-3-oxo-tetra-decanoyl-ACP + acyl carrier protein + Carbon dioxide | cytoplasm | 2.3.1.41 | HMPREF1308_RS20660 and HMPREF1308_RS20680 | -
12-methyl-3-oxo-tetra-decanoyl-ACPNADP+ oxidoreductase | 12-methyl-3-oxo-tetra-decanoyl-ACP + proton + Nicotinamide adenine dinucleotide phosphate - reduced ⇌ 12-methyl-3-hydroxy-tetra-decanoyl-ACP + Nicotinamide adenine dinucleotide phosphate | cytoplasm | 1.1.1.100 | HMPREF1308_RS18015 or HMPREF1308_RS20670 or HMPREF1308_RS22040 or HMPREF1308_RS23200 | -
12-methyl-3-hydroxy-tetra-decanoyl-ACP hydro-lyase | 12-methyl-3-hydroxy-tetra-decanoyl-ACP → 12-methyl-trans-tetra-dec-2-enoyl-ACP + Water | cytoplasm | 4.2.1.59 | - | -
12-methyl-trans-tetra-dec-2-enoyl-ACPNAD+ oxidoreductase (A-specific) | 12-methyl-trans-tetra-dec-2-enoyl-ACP + proton + Nicotinamide adenine dinucleotide - reduced → 12-methyl-tetra-decanoyl-ACP + Nicotinamide adenine dinucleotide | cytoplasm | 1.3.1.9 | HMPREF1308_RS19705 | -
12-methyl-tetra-decanoyl-ACPmalonyl-[acyl-carrier-protein] C-acyltransferase (decarboxylating) | 12-methyl-tetra-decanoyl-ACP + proton + Malonyl-[acyl-carrier protein] → 14-methyl-3-oxo-hexa-decanoyl-ACP + acyl carrier protein + Carbon dioxide | cytoplasm | 2.3.1.41 | HMPREF1308_RS20680 and HMPREF1308_RS20660 | -
14-methyl-3-oxo-hexa-decanoyl-ACPNADP+ oxidoreductase | 14-methyl-3-oxo-hexa-decanoyl-ACP + proton + Nicotinamide adenine dinucleotide phosphate - reduced ⇌ 14-methyl-3-hydroxy-hexa-decanoyl-ACP + Nicotinamide adenine dinucleotide phosphate | cytoplasm | 1.1.1.100 | HMPREF1308_RS22040 or HMPREF1308_RS20670 or HMPREF1308_RS18015 or HMPREF1308_RS23200 | -
14-methyl-3-hydroxy-hexa-decanoyl-ACP hydro-lyase | 14-methyl-3-hydroxy-hexa-decanoyl-ACP → 14-methyl-trans-hexa-dec-2-enoyl-ACP + Water | cytoplasm | 4.2.1.59 | - | -
14-methyl-trans-hexa-dec-2-enoyl-ACPNAD+ oxidoreductase (A-specific) | 14-methyl-trans-hexa-dec-2-enoyl-ACP + proton + Nicotinamide adenine dinucleotide - reduced → 14-methyl-hexa-decanoyl-ACP + Nicotinamide adenine dinucleotide | cytoplasm | 1.3.1.9 | HMPREF1308_RS19705 | -
11-methyl-dodecanoyl-ACPmalonyl-[acyl-carrier-protein] C-acyltransferase (decarboxylating) | 11-methyl-dodecanoyl-ACP + proton + Malonyl-[acyl-carrier protein] → 13-methyl-3-oxo-tetra-decanoyl-ACP + acyl carrier protein + Carbon dioxide | cytoplasm | 2.3.1.41 | HMPREF1308_RS20660 and HMPREF1308_RS20680 | -
13-methyl-3-oxo-tetra-decanoyl-ACPNADP+ oxidoreductase | 13-methyl-3-oxo-tetra-decanoyl-ACP + proton + Nicotinamide adenine dinucleotide phosphate - reduced ⇌ 13-methyl-3-hydroxy-tetra-decanoyl-ACP + Nicotinamide adenine dinucleotide phosphate | cytoplasm | 1.1.1.100 | HMPREF1308_RS22040 or HMPREF1308_RS20670 or HMPREF1308_RS18015 or HMPREF1308_RS23200 | -
13-methyl-3-hydroxy-tetra-decanoyl-ACP hydro-lyase | 13-methyl-3-hydroxy-tetra-decanoyl-ACP → 13-methyl-trans-tetra-dec-2-enoyl-ACP + Water | cytoplasm | 4.2.1.59 | - | -
13-methyl-trans-tetra-dec-2-enoyl-ACPNAD+ oxidoreductase (A-specific) | 13-methyl-trans-tetra-dec-2-enoyl-ACP + proton + Nicotinamide adenine dinucleotide - reduced → 13-methyl-tetra-decanoyl-ACP + Nicotinamide adenine dinucleotide | cytoplasm | 1.3.1.9 | HMPREF1308_RS19705 | -
13-methyl-tetra-decanoyl-ACPmalonyl-[acyl-carrier-protein] C-acyltransferase (decarboxylating) | 13-methyl-tetra-decanoyl-ACP + proton + Malonyl-[acyl-carrier protein] → 15-methyl-3-oxo-hexa-decanoyl-ACP + acyl carrier protein + Carbon dioxide | cytoplasm | 2.3.1.41 | HMPREF1308_RS20660 and HMPREF1308_RS20680 | -
15-methyl-3-oxo-hexa-decanoyl-ACPNADP+ oxidoreductase | 15-methyl-3-oxo-hexa-decanoyl-ACP + proton + Nicotinamide adenine dinucleotide phosphate - reduced ⇌ 15-methyl-3-hydroxy-hexa-decanoyl-ACP + Nicotinamide adenine dinucleotide phosphate | cytoplasm | 1.1.1.100 | HMPREF1308_RS18015 or HMPREF1308_RS22040 or HMPREF1308_RS20670 or HMPREF1308_RS23200 | -
15-methyl-3-hydroxy-hexa-decanoyl-ACP hydro-lyase | 15-methyl-3-hydroxy-hexa-decanoyl-ACP → 15-methyl-trans-hexa-dec-2-enoyl-ACP + Water | cytoplasm | 4.2.1.59 | - | -
15-methyl-trans-hexa-dec-2-enoyl-ACPNAD+ oxidoreductase (A-specific) | 15-methyl-trans-hexa-dec-2-enoyl-ACP + proton + Nicotinamide adenine dinucleotide - reduced → 15-methyl-hexa-decanoyl-ACP + Nicotinamide adenine dinucleotide | cytoplasm | 1.3.1.9 | HMPREF1308_RS19705 | -
12-methyl-tridecanoyl-ACPmalonyl-[acyl-carrier-protein] C-acyltransferase (decarboxylating) | 12-methyl-tridecanoyl-ACP + proton + Malonyl-[acyl-carrier protein] → 14-methyl-3-oxo-pentadecanoyl-ACP + acyl carrier protein + Carbon dioxide | cytoplasm | 2.3.1.41 | HMPREF1308_RS20660 and HMPREF1308_RS20680 | -
14-methyl-3-oxo-pentadecanoyl-ACPNADP+ oxidoreductase | 14-methyl-3-oxo-pentadecanoyl-ACP + proton + Nicotinamide adenine dinucleotide phosphate - reduced ⇌ 14-methyl-3-hydroxy-pentadecanoyl-ACP + Nicotinamide adenine dinucleotide phosphate | cytoplasm | 1.1.1.100 | HMPREF1308_RS20670 or HMPREF1308_RS22040 or HMPREF1308_RS18015 or HMPREF1308_RS23200 | -
3-oxoacyl-[acyl-carrier-protein] synthase (n-C18:0) | proton + Malonyl-[acyl-carrier protein] + Palmitoyl-ACP (n-C16:0ACP) → 3-Oxooctadecanoyl-[acyl-carrier protein] + acyl carrier protein + Carbon dioxide | cytoplasm | 2.3.1.41 | HMPREF1308_RS20660 and HMPREF1308_RS20680 | -
3-oxoacyl-[acyl-carrier-protein] reductase (n-C18:0) | 3-Oxooctadecanoyl-[acyl-carrier protein] + proton + Nicotinamide adenine dinucleotide phosphate - reduced ⇌ (R)-3-Hydroxyoctadecanoyl-[acyl-carrier protein] + Nicotinamide adenine dinucleotide phosphate | cytoplasm | 1.1.1.100 | HMPREF1308_RS22040 or HMPREF1308_RS20670 or HMPREF1308_RS18015 or HMPREF1308_RS23200 | -
3-hydroxyacyl-[acyl-carrier-protein] dehydratase (n-C18:0) | (R)-3-Hydroxyoctadecanoyl-[acyl-carrier protein] → Water + trans-octadec-2-enoyl-[acyl-carrier protein] | cytoplasm | 4.2.1.59 | - | -
enoyl-[acyl-carrier-protein] reductase (NADH) (n-C18:0) | proton + Nicotinamide adenine dinucleotide - reduced + trans-octadec-2-enoyl-[acyl-carrier protein] → Nicotinamide adenine dinucleotide + Octadecanoyl-ACP (n-C18:0ACP) | cytoplasm | 1.3.1.9 | HMPREF1308_RS19705 | -
2-methylpropionyl-ACPmalonyl-[acyl-carrier-protein] C-acyltransferase (decarboxylating) | 2-methylpropionyl-ACP,isobutyryl-ACP + proton + Malonyl-[acyl-carrier protein] → 4-methyl-3-oxo-pentanoyl-ACP + acyl carrier protein + Carbon dioxide | cytoplasm | 2.3.1.41 | HMPREF1308_RS20660 and HMPREF1308_RS20680 | -
4-methyl-3-oxo-pentanoyl-ACPNADP+ oxidoreductase | 4-methyl-3-oxo-pentanoyl-ACP + proton + Nicotinamide adenine dinucleotide phosphate - reduced ⇌ 4-methyl-3-hydroxy-pentanoyl-ACP + Nicotinamide adenine dinucleotide phosphate | cytoplasm | 1.1.1.100 | HMPREF1308_RS23200 or HMPREF1308_RS18015 or HMPREF1308_RS22040 or HMPREF1308_RS20670 | -
3-methylbutanoyl-ACPmalonyl-[acyl-carrier-protein] C-acyltransferase (decarboxylating) | 3-methylbutanoyl-ACP,isovaleryl-ACP + proton + Malonyl-[acyl-carrier protein] → 5-methyl-3-oxo-hexanoyl-ACP + acyl carrier protein + Carbon dioxide | cytoplasm | 2.3.1.41 | HMPREF1308_RS20660 and HMPREF1308_RS20680 | -
5-methyl-3-oxo-hexanoyl-ACPNADP+ oxidoreductase | 5-methyl-3-oxo-hexanoyl-ACP + proton + Nicotinamide adenine dinucleotide phosphate - reduced ⇌ 5-methyl-3-hydroxy-hexanoyl-ACP + Nicotinamide adenine dinucleotide phosphate | cytoplasm | 1.1.1.100 | HMPREF1308_RS20670 or HMPREF1308_RS22040 or HMPREF1308_RS18015 or HMPREF1308_RS23200 | -
5-methyl-3-hydroxy-hexanoyl-ACP hydro-lyase | 5-methyl-3-hydroxy-hexanoyl-ACP → 5-methyl-trans-hex-2-enoyl-ACP + Water | cytoplasm | 4.2.1.59 | - | -
5-methyl-trans-hex-2-enoyl-ACPNAD+ oxidoreductase (A-specific) | 5-methyl-trans-hex-2-enoyl-ACP + proton + Nicotinamide adenine dinucleotide - reduced → 5-methyl-hexanoyl-ACP + Nicotinamide adenine dinucleotide | cytoplasm | 1.3.1.9 | HMPREF1308_RS19705 | -
5-methyl-hexanoyl-ACPmalonyl-[acyl-carrier-protein] C-acyltransferase (decarboxylating) | 5-methyl-hexanoyl-ACP + proton + Malonyl-[acyl-carrier protein] → 7-methyl-3-oxo-octanoyl-ACP + acyl carrier protein + Carbon dioxide | cytoplasm | 2.3.1.41 | HMPREF1308_RS20680 and HMPREF1308_RS20660 | -
7-methyl-3-oxo-octanoyl-ACPNADP+ oxidoreductase | 7-methyl-3-oxo-octanoyl-ACP + proton + Nicotinamide adenine dinucleotide phosphate - reduced ⇌ 7-methyl-3-hydroxy-octanoyl-ACP + Nicotinamide adenine dinucleotide phosphate | cytoplasm | 1.1.1.100 | HMPREF1308_RS22040 or HMPREF1308_RS20670 or HMPREF1308_RS18015 or HMPREF1308_RS23200 | -
7-methyl-3-hydroxy-octanoyl-ACP hydro-lyase | 7-methyl-3-hydroxy-octanoyl-ACP → 7-methyl-trans-oct-2-enoyl-ACP + Water | cytoplasm | 4.2.1.59 | - | -
7-methyl-trans-oct-2-enoyl-ACPNAD+ oxidoreductase (A-specific) | 7-methyl-trans-oct-2-enoyl-ACP + proton + Nicotinamide adenine dinucleotide - reduced → 7-methyl-octanoyl-ACP + Nicotinamide adenine dinucleotide | cytoplasm | 1.3.1.9 | HMPREF1308_RS19705 | -
7-methyl-octanoyl-ACPmalonyl-[acyl-carrier-protein] C-acyltransferase (decarboxylating) | 7-methyl-octanoyl-ACP + proton + Malonyl-[acyl-carrier protein] → 9-methyl-3-oxo-decanoyl-ACP + acyl carrier protein + Carbon dioxide | cytoplasm | 2.3.1.41 | HMPREF1308_RS20680 and HMPREF1308_RS20660 | -
9-methyl-3-oxo-decanoyl-ACPNADP+ oxidoreductase | 9-methyl-3-oxo-decanoyl-ACP + proton + Nicotinamide adenine dinucleotide phosphate - reduced ⇌ 9-methyl-3-hydroxy-decanoyl-ACP + Nicotinamide adenine dinucleotide phosphate | cytoplasm | 1.1.1.100 | HMPREF1308_RS18015 or HMPREF1308_RS22040 or HMPREF1308_RS20670 or HMPREF1308_RS23200 | -
9-methyl-3-hydroxy-decanoyl-ACP hydro-lyase | 9-methyl-3-hydroxy-decanoyl-ACP → 9-methyl-trans-dec-2-enoyl-ACP + Water | cytoplasm | 4.2.1.59 | - | -
9-methyl-trans-dec-2-enoyl-ACPNAD+ oxidoreductase (A-specific) | 9-methyl-trans-dec-2-enoyl-ACP + proton + Nicotinamide adenine dinucleotide - reduced → 9-methyl-decanoyl-ACP + Nicotinamide adenine dinucleotide | cytoplasm | 1.3.1.9 | HMPREF1308_RS19705 | -
9-methyl-decanoyl-ACPmalonyl-[acyl-carrier-protein] C-acyltransferase (decarboxylating) | 9-methyl-decanoyl-ACP + proton + Malonyl-[acyl-carrier protein] → 11-methyl-3-oxo-dodecanoyl-ACP + acyl carrier protein + Carbon dioxide | cytoplasm | 2.3.1.41 | HMPREF1308_RS20660 and HMPREF1308_RS20680 | -
11-methyl-3-oxo-dodecanoyl-ACPNADP+ oxidoreductase | 11-methyl-3-oxo-dodecanoyl-ACP + proton + Nicotinamide adenine dinucleotide phosphate - reduced ⇌ 11-methyl-3-hydroxy-dodecanoyl-ACP + Nicotinamide adenine dinucleotide phosphate | cytoplasm | 1.1.1.100 | HMPREF1308_RS18015 or HMPREF1308_RS20670 or HMPREF1308_RS22040 or HMPREF1308_RS23200 | -
11-methyl-3-hydroxy-dodecanoyl-ACP hydro-lyase | 11-methyl-3-hydroxy-dodecanoyl-ACP → 11-methyl-trans-dodec-2-enoyl-ACP + Water | cytoplasm | 4.2.1.59 | - | -
11-methyl-trans-dodec-2-enoyl-ACPNAD+ oxidoreductase (A-specific) | 11-methyl-trans-dodec-2-enoyl-ACP + proton + Nicotinamide adenine dinucleotide - reduced → 11-methyl-dodecanoyl-ACP + Nicotinamide adenine dinucleotide | cytoplasm | 1.3.1.9 | HMPREF1308_RS19705 | -
4-methyl-3-oxo-hexanoyl-ACPmalonyl-[acyl-carrier-protein] C-acyltransferase (decarboxylating) | 2-methylbutanoyl-ACP,2-methylbutyryl-ACP + proton + Malonyl-[acyl-carrier protein] → 4-methyl-3-oxo-hexanoyl-ACP + acyl carrier protein + Carbon dioxide | cytoplasm | 2.3.1.41 | HMPREF1308_RS20660 and HMPREF1308_RS20680 | -
4-methyl-3-oxo-hexanoyl-ACPNADP+ oxidoreductase | 4-methyl-3-oxo-hexanoyl-ACP + proton + Nicotinamide adenine dinucleotide phosphate - reduced ⇌ 4-methyl-3-hydroxy-hexanoyl-ACP + Nicotinamide adenine dinucleotide phosphate | cytoplasm | 1.1.1.100 | HMPREF1308_RS20670 or HMPREF1308_RS22040 or HMPREF1308_RS18015 or HMPREF1308_RS23200 | -
4-methyl-3-hydroxy-hexanoyl-ACP hydro-lyase | 4-methyl-3-hydroxy-hexanoyl-ACP → 4-methyl-trans-hex-2-enoyl-ACP + Water | cytoplasm | 4.2.1.59 | - | -
4-methyl-trans-hex-2-enoyl-ACPNAD+ oxidoreductase (A-specific) | 4-methyl-trans-hex-2-enoyl-ACP + proton + Nicotinamide adenine dinucleotide - reduced → 4-methyl-hexanoyl-ACP + Nicotinamide adenine dinucleotide | cytoplasm | 1.3.1.9 | HMPREF1308_RS19705 | -
4-methyl-hexanoyl-ACPmalonyl-[acyl-carrier-protein] C-acyltransferase (decarboxylating) | 4-methyl-hexanoyl-ACP + proton + Malonyl-[acyl-carrier protein] → 6-methyl-3-oxo-octanoyl-ACP + acyl carrier protein + Carbon dioxide | cytoplasm | 2.3.1.41 | HMPREF1308_RS20680 and HMPREF1308_RS20660 | -
6-methyl-3-oxo-octanoyl-ACPNADP+ oxidoreductase | 6-methyl-3-oxo-octanoyl-ACP + proton + Nicotinamide adenine dinucleotide phosphate - reduced ⇌ 6-methyl-3-hydroxy-octanoyl-ACP + Nicotinamide adenine dinucleotide phosphate | cytoplasm | 1.1.1.100 | HMPREF1308_RS18015 or HMPREF1308_RS20670 or HMPREF1308_RS22040 or HMPREF1308_RS23200 | -
6-methyl-3-hydroxy-octanoyl-ACP hydro-lyase | 6-methyl-3-hydroxy-octanoyl-ACP → 6-methyl-trans-oct-2-enoyl-ACP + Water | cytoplasm | 4.2.1.59 | - | -
6-methyl-trans-oct-2-enoyl-ACPNAD+ oxidoreductase (A-specific) | 6-methyl-trans-oct-2-enoyl-ACP + proton + Nicotinamide adenine dinucleotide - reduced → 6-methyl-octanoyl-ACP + Nicotinamide adenine dinucleotide | cytoplasm | 1.3.1.9 | HMPREF1308_RS19705 | -
6-methyl-octanoyl-ACPmalonyl-[acyl-carrier-protein] C-acyltransferase (decarboxylating) | 6-methyl-octanoyl-ACP + proton + Malonyl-[acyl-carrier protein] → 8-methyl-3-oxo-decanoyl-ACP + acyl carrier protein + Carbon dioxide | cytoplasm | 2.3.1.41 | HMPREF1308_RS20660 and HMPREF1308_RS20680 | -
8-methyl-3-oxo-decanoyl-ACPNADP+ oxidoreductase | 8-methyl-3-oxo-decanoyl-ACP + proton + Nicotinamide adenine dinucleotide phosphate - reduced ⇌ 8-methyl-3-hydroxy-decanoyl-ACP + Nicotinamide adenine dinucleotide phosphate | cytoplasm | 1.1.1.100 | HMPREF1308_RS23200 or HMPREF1308_RS18015 or HMPREF1308_RS20670 or HMPREF1308_RS22040 | -
8-methyl-3-hydroxy-decanoyl-ACP hydro-lyase | 8-methyl-3-hydroxy-decanoyl-ACP → 8-methyl-trans-dec-2-enoyl-ACP + Water | cytoplasm | 4.2.1.59 | - | -
8-methyl-trans-dec-2-enoyl-ACPNAD+ oxidoreductase (A-specific) | 8-methyl-trans-dec-2-enoyl-ACP + proton + Nicotinamide adenine dinucleotide - reduced → 8-methyl-decanoyl-ACP + Nicotinamide adenine dinucleotide | cytoplasm | 1.3.1.9 | HMPREF1308_RS19705 | -
8-methyl-decanoyl-ACPmalonyl-[acyl-carrier-protein] C-acyltransferase (decarboxylating) | 8-methyl-decanoyl-ACP + proton + Malonyl-[acyl-carrier protein] → 10-methyl-3-oxo-dodecanoyl-ACP + acyl carrier protein + Carbon dioxide | cytoplasm | 2.3.1.41 | HMPREF1308_RS20680 and HMPREF1308_RS20660 | -
10-methyl-3-oxo-dodecanoyl-ACPNADP+ oxidoreductase | 10-methyl-3-oxo-dodecanoyl-ACP + proton + Nicotinamide adenine dinucleotide phosphate - reduced ⇌ 10-methyl-3-hydroxy-dodecanoyl-ACP + Nicotinamide adenine dinucleotide phosphate | cytoplasm | 1.1.1.100 | HMPREF1308_RS20670 or HMPREF1308_RS22040 or HMPREF1308_RS18015 or HMPREF1308_RS23200 | -
10-methyl-3-hydroxy-dodecanoyl-ACP hydro-lyase | 10-methyl-3-hydroxy-dodecanoyl-ACP → 10-methyl-trans-dodec-2-enoyl-ACP + Water | cytoplasm | 4.2.1.59 | - | -
10-methyl-trans-dodec-2-enoyl-ACPNAD+ oxidoreductase (A-specific) | 10-methyl-trans-dodec-2-enoyl-ACP + proton + Nicotinamide adenine dinucleotide - reduced → 10-methyl-dodecanoyl-ACP + Nicotinamide adenine dinucleotide | cytoplasm | 1.3.1.9 | HMPREF1308_RS19705 | -
4-methyl-pentanoyl-ACPmalonyl-[acyl-carrier-protein] C-acyltransferase (decarboxylating) | 4-methyl-pentanoyl-ACP + proton + Malonyl-[acyl-carrier protein] → 6-methyl-3-oxo-heptanoyl-ACP + acyl carrier protein + Carbon dioxide | cytoplasm | 2.3.1.41 | HMPREF1308_RS20660 and HMPREF1308_RS20680 | -
6-methyl-3-oxo-heptanoyl-ACPNADP+ oxidoreductase | 6-methyl-3-oxo-heptanoyl-ACP + proton + Nicotinamide adenine dinucleotide phosphate - reduced ⇌ 6-methyl-3-hydroxy-heptanoyl-ACP + Nicotinamide adenine dinucleotide phosphate | cytoplasm | 1.1.1.100 | HMPREF1308_RS23200 or HMPREF1308_RS18015 or HMPREF1308_RS22040 or HMPREF1308_RS20670 | -
3-oxoacyl-[acyl-carrier-protein] synthase (n-C6:0) | Butyryl-ACP (n-C4:0ACP) + proton + Malonyl-[acyl-carrier protein] → 3-Oxohexanoyl-[acyl-carrier protein] + acyl carrier protein + Carbon dioxide | cytoplasm | 2.3.1.41 | (HMPREF1308_RS20660 and HMPREF1308_RS20680) or HMPREF1308_RS12535 | -
3-oxoacyl-[acyl-carrier-protein] reductase (n-C6:0) | 3-Oxohexanoyl-[acyl-carrier protein] + proton + Nicotinamide adenine dinucleotide phosphate - reduced ⇌ (R)-3-Hydroxyhexanoyl-[acyl-carrier protein] + Nicotinamide adenine dinucleotide phosphate | cytoplasm | 1.1.1.100 | HMPREF1308_RS23200 or HMPREF1308_RS18015 or HMPREF1308_RS20670 or HMPREF1308_RS22040 | -
3-hydroxyacyl-[acyl-carrier-protein] dehydratase (n-C6:0) | (R)-3-Hydroxyhexanoyl-[acyl-carrier protein] → Water + trans-Hex-2-enoyl-[acyl-carrier protein] | cytoplasm | 4.2.1.59 | - | -
enoyl-[acyl-carrier-protein] reductase (NADH) (n-C6:0) | proton + Nicotinamide adenine dinucleotide - reduced + trans-Hex-2-enoyl-[acyl-carrier protein] → Hexanoyl-ACP (n-C6:0ACP) + Nicotinamide adenine dinucleotide | cytoplasm | 1.3.1.9 | HMPREF1308_RS19705 | -
3-oxoacyl-[acyl-carrier-protein] synthase (n-C8:0) | proton + Hexanoyl-ACP (n-C6:0ACP) + Malonyl-[acyl-carrier protein] → 3-Oxooctanoyl-[acyl-carrier protein] + acyl carrier protein + Carbon dioxide | cytoplasm | 2.3.1.41 | (HMPREF1308_RS20660 and HMPREF1308_RS20680) or HMPREF1308_RS12535 | -
3-oxoacyl-[acyl-carrier-protein] reductase (n-C8:0) | 3-Oxooctanoyl-[acyl-carrier protein] + proton + Nicotinamide adenine dinucleotide phosphate - reduced ⇌ (R)-3-Hydroxyoctanoyl-[acyl-carrier protein] + Nicotinamide adenine dinucleotide phosphate | cytoplasm | 1.1.1.100 | HMPREF1308_RS18015 or HMPREF1308_RS22040 or HMPREF1308_RS20670 or HMPREF1308_RS23200 | -
3-hydroxyacyl-[acyl-carrier-protein] dehydratase (n-C8:0) | (R)-3-Hydroxyoctanoyl-[acyl-carrier protein] → Water + trans-Oct-2-enoyl-[acyl-carrier protein] | cytoplasm | 4.2.1.59 | - | -
enoyl-[acyl-carrier-protein] reductase (NADH) (n-C8:0) | proton + Nicotinamide adenine dinucleotide - reduced + trans-Oct-2-enoyl-[acyl-carrier protein] → Nicotinamide adenine dinucleotide + Octanoyl-ACP (n-C8:0ACP) | cytoplasm | 1.3.1.9 | HMPREF1308_RS19705 | -
6-methyl-heptanoyl-ACPmalonyl-[acyl-carrier-protein] C-acyltransferase (decarboxylating) | 6-methyl-heptanoyl-ACP + proton + Malonyl-[acyl-carrier protein] → 8-methyl-3-oxo-nonanoyl-ACP + acyl carrier protein + Carbon dioxide | cytoplasm | 2.3.1.41 | HMPREF1308_RS20660 and HMPREF1308_RS20680 | -
8-methyl-3-oxo-nonanoyl-ACPNADP+ oxidoreductase | 8-methyl-3-oxo-nonanoyl-ACP + proton + Nicotinamide adenine dinucleotide phosphate - reduced ⇌ 8-methyl-3-hydroxy-nonanoyl-ACP + Nicotinamide adenine dinucleotide phosphate | cytoplasm | 1.1.1.100 | HMPREF1308_RS23200 or HMPREF1308_RS20670 or HMPREF1308_RS22040 or HMPREF1308_RS18015 | -
8-methyl-nonanoyl-ACPmalonyl-[acyl-carrier-protein] C-acyltransferase (decarboxylating) | 8-methyl-nonanoyl-ACP + proton + Malonyl-[acyl-carrier protein] → 10-methyl-3-oxo-undecanoyl-ACP + acyl carrier protein + Carbon dioxide | cytoplasm | 2.3.1.41 | HMPREF1308_RS20680 and HMPREF1308_RS20660 | -
10-methyl-3-oxo-undecanoyl-ACPNADP+ oxidoreductase | 10-methyl-3-oxo-undecanoyl-ACP + proton + Nicotinamide adenine dinucleotide phosphate - reduced ⇌ 10-methyl-3-hydroxy-undecanoyl-ACP + Nicotinamide adenine dinucleotide phosphate | cytoplasm | 1.1.1.100 | HMPREF1308_RS22040 or HMPREF1308_RS20670 or HMPREF1308_RS18015 or HMPREF1308_RS23200 | -
beta-ketoacyl-ACP synthase | Acetyl-ACP + proton + Malonyl-[acyl-carrier protein] → acyl carrier protein + Acetoacetyl-ACP + Carbon dioxide | cytoplasm | 2.3.1.41 | (HMPREF1308_RS20680 and HMPREF1308_RS20660) or HMPREF1308_RS12535 | -
3-oxoacyl-[acyl-carrier-protein] reductase (n-C4:0) | Acetoacetyl-ACP + proton + Nicotinamide adenine dinucleotide phosphate - reduced ⇌ (3R)-3-Hydroxyacyl-[acyl-carrier protein] + Nicotinamide adenine dinucleotide phosphate | cytoplasm | 1.1.1.100 | HMPREF1308_RS23200 or HMPREF1308_RS20670 or HMPREF1308_RS22040 or HMPREF1308_RS18015 | -
3-hydroxyacyl-[acyl-carrier-protein] dehydratase (n-C4:0) | (3R)-3-Hydroxyacyl-[acyl-carrier protein] → But-2-enoyl-[acyl-carrier protein] + Water | cytoplasm | 4.2.1.59 | - | -
enoyl-[acyl-carrier-protein] reductase (NADH) (n-C4:0) | But-2-enoyl-[acyl-carrier protein] + proton + Nicotinamide adenine dinucleotide - reduced → Butyryl-ACP (n-C4:0ACP) + Nicotinamide adenine dinucleotide | cytoplasm | 1.3.1.9 | HMPREF1308_RS19705 | -
12-methyl-trans-tridec-2-enoyl-ACPNAD+ oxidoreductase (A-specific) | 12-methyl-trans-tridec-2-enoyl-ACP + proton + Nicotinamide adenine dinucleotide - reduced → 12-methyl-tridecanoyl-ACP + Nicotinamide adenine dinucleotide | cytoplasm | 1.3.1.9 | HMPREF1308_RS19705 | -
14-methyl-trans-pentadec-2-enoyl-ACPNAD+ oxidoreductase (A-specific) | 14-methyl-trans-pentadec-2-enoyl-ACP + proton + Nicotinamide adenine dinucleotide - reduced → 14-methyl-pentadecanoyl-ACP + Nicotinamide adenine dinucleotide | cytoplasm | 1.3.1.9 | HMPREF1308_RS19705 | -
enoyl-[acyl-carrier-protein] reductase (NADH) (n-C16:0) | proton + Nicotinamide adenine dinucleotide - reduced + trans-Hexadec-2-enoyl-[acyl-carrier protein] → Nicotinamide adenine dinucleotide + Palmitoyl-ACP (n-C16:0ACP) | cytoplasm | 1.3.1.9 | HMPREF1308_RS19705 | -
4-methyl-trans-pent-2-enoyl-ACPNAD+ oxidoreductase (A-specific) | 4-methyl-trans-pent-2-enoyl-ACP + proton + Nicotinamide adenine dinucleotide - reduced → 4-methyl-pentanoyl-ACP + Nicotinamide adenine dinucleotide | cytoplasm | 1.3.1.9 | HMPREF1308_RS19705 | -
6-methyl-trans-hept-2-enoyl-ACPNAD+ oxidoreductase (A-specific) | 6-methyl-trans-hept-2-enoyl-ACP + proton + Nicotinamide adenine dinucleotide - reduced → 6-methyl-heptanoyl-ACP + Nicotinamide adenine dinucleotide | cytoplasm | 1.3.1.9 | HMPREF1308_RS19705 | -
8-methyl-trans-non-2-enoyl-ACPNAD+ oxidoreductase (A-specific) | 8-methyl-trans-non-2-enoyl-ACP + proton + Nicotinamide adenine dinucleotide - reduced → 8-methyl-nonanoyl-ACP + Nicotinamide adenine dinucleotide | cytoplasm | 1.3.1.9 | HMPREF1308_RS19705 | -
3-hydroxyacyl-CoA dehydratase (3-hydroxyisobutyryl-CoA) | 2-Methylprop-2-enoyl-CoA + Water → (S)-3-Hydroxyisobutyryl-CoA | cytoplasm | 4.2.1.17 | HMPREF1308_RS12490 or HMPREF1308_RS05100 | -
2-Methylprop-2-enoyl-CoA (2-Methylbut-2-enoyl-CoA) | 2-methylcrotonoyl-CoA(4-) + Water ⇌ (2S,3S)-3-hydroxy-2-methylbutanoyl-CoA(4-) | cytoplasm | 4.2.1.17 | HMPREF1308_RS12490 or HMPREF1308_RS05100 | -
3-hydroxyacyl-CoA dehydrogenase (2-Methylacetoacetyl-CoA) | (2S,3S)-3-hydroxy-2-methylbutanoyl-CoA(4-) + Nicotinamide adenine dinucleotide ⇌ 2-methylacetoacetyl-CoA(4-) + proton + Nicotinamide adenine dinucleotide - reduced | cytoplasm | 1.1.1.35 | (unknown gene and (WP_071526697.1 or HMPREF1308_RS05100 or HMPREF1308_RS16360 or HMPREF1308_RS12490)) or HMPREF1308_RS16360 or HMPREF1308_RS05100 or HMPREF1308_RS12490 or WP_071526697.1 | -
Fatty-Acid- Coenzyme A Ligase (Tetradecanoate) | ATP + Coenzyme A + tetradecanoate (n-C14:0) → AMP + Diphosphate + Tetradecanoyl-CoA (n-C14:0CoA) | cytoplasm | 6.2.1.3 | WP_004183652.1 or WP_002910904.1 or HMPREF1308_RS14735 | -
acyl-CoA dehydrogenase (tetradecanoyl-CoA) | Flavin adenine dinucleotide oxidized + Tetradecanoyl-CoA (n-C14:0CoA) ⇌ Flavin adenine dinucleotide reduced + trans-Tetradec-2-enoyl-CoA | cytoplasm | 1.3.3.6, 1.3.8.7, 1.3.8.8 | HMPREF1308_RS24240 or HMPREF1308_RS24230 or WP_004183174.1 | -
3-hydroxyacyl-CoA dehydratase (3-hydroxytetradecanoyl-CoA) | (S)-3-Hydroxytetradecanoyl-CoA ⇌ Water + trans-Tetradec-2-enoyl-CoA | cytoplasm | 4.2.1.17 | HMPREF1308_RS05100 or HMPREF1308_RS12490 | -
C160 Fatty Acid Activation | ATP + Coenzyme A + Hexadecanoate (n-C16:0) → AMP + Palmitoyl-CoA (n-C16:0CoA) + Diphosphate | cytoplasm | 6.2.1.3 | WP_002910904.1 or WP_004183652.1 or HMPREF1308_RS14735 | -
acyl-CoA dehydrogenase (hexadecanoyl-CoA) | Flavin adenine dinucleotide oxidized + Palmitoyl-CoA (n-C16:0CoA) ⇌ Flavin adenine dinucleotide reduced + trans-Hexadec-2-enoyl-CoA | cytoplasm | 1.3.3.6, 1.3.8.7, 1.3.8.8 | HMPREF1308_RS24240 or WP_004183174.1 or HMPREF1308_RS24230 | -
3-hydroxyacyl-CoA dehydratase (3-hydroxyhexadecanoyl-CoA) | (S)-3-Hydroxyhexadecanoyl-CoA ⇌ Water + trans-Hexadec-2-enoyl-CoA | cytoplasm | 4.2.1.17 | HMPREF1308_RS05100 or HMPREF1308_RS12490 | -
Fatty-Acid- Coenzyme A Ligase (Hexadecenoate) | ATP + Coenzyme A + Hexadecenoate (n-C16:1) ⇌ AMP + Hexadecenoyl-CoA (n-C16:1CoA) + Diphosphate | cytoplasm | - | WP_002910904.1 or WP_004183652.1 or HMPREF1308_RS14735 | -
C180 Fatty Acid Activation | ATP + Coenzyme A + octadecanoate (n-C18:0) → AMP + Diphosphate + Stearoyl-CoA (n-C18:0CoA) | cytoplasm | 6.2.1.3 | HMPREF1308_RS14735 or WP_002910904.1 or WP_004183652.1 | -
C181 Fatty Acid Activation | ATP + Coenzyme A + octadecenoate (n-C18:1) → AMP + Octadecenoyl-CoA (n-C18:1CoA) + Diphosphate | cytoplasm | 6.2.1.3 | WP_002910904.1 or WP_004183652.1 or HMPREF1308_RS14735 | -
fatty-acid--CoA ligase (ANTEISO15) | ATP + Coenzyme A + Fatty acid (Anteiso-C15:0) ⇌ fa4coa,Anteiso-C15:0 CoA Anteisopentadecanoyl-CoA + AMP + Diphosphate | cytoplasm | 6.2.1.3 | WP_004183652.1 or WP_002910904.1 or HMPREF1308_RS14735 | -
fatty-acid--CoA ligase (ANTEISO17) | ATP + Coenzyme A + Fatty acid (Anteiso-C17:0) ⇌ fa12coa,Anteiso-C17:0 CoA Anteisoheptadecanoyl-CoA + AMP + Diphosphate | cytoplasm | 6.2.1.3 | HMPREF1308_RS14735 or WP_004183652.1 or WP_002910904.1 | -
fatty-acid--CoA ligase (ISO14) | ATP + Coenzyme A + Fatty acid (Iso-C14:0) ⇌ AMP + fa1coa,Iso-C14:0 CoA Isotetradecanoyl-CoA + Diphosphate | cytoplasm | 6.2.1.3 | HMPREF1308_RS14735 or WP_004183652.1 or WP_002910904.1 | -
fatty-acid--CoA ligase (ISO15) | ATP + Coenzyme A + Fatty acid (Iso-C15:0) ⇌ AMP + fa3coa,Iso-C15:0 CoA Isopentadecanoyl-CoA + Diphosphate | cytoplasm | 6.2.1.3 | HMPREF1308_RS14735 or WP_004183652.1 or WP_002910904.1 | -
fatty-acid--CoA ligase (ISO16) | ATP + Coenzyme A + Fatty acid (iso-C16:0) ⇌ AMP + fa6coa,Iso-C16:0 CoA Isohexadecanoyl-CoA + Diphosphate | cytoplasm | 6.2.1.3 | HMPREF1308_RS14735 or WP_004183652.1 or WP_002910904.1 | -
fatty-acid--CoA ligase (ISO17) | ATP + Coenzyme A + Fatty acid (Iso-C17:0) ⇌ AMP + fa11coa, Iso-C17:0 CoA Isoheptadecanoyl-CoA + Diphosphate | cytoplasm | 6.2.1.3 | WP_002910904.1 or WP_004183652.1 or HMPREF1308_RS14735 | -
3-hydroxyacyl-CoA dehydrogenase (acetoacetyl-CoA) | Acetoacetyl-CoA + proton + Nicotinamide adenine dinucleotide - reduced ⇌ (S)-3-hydroxybutanoyl-CoA(4-) + Nicotinamide adenine dinucleotide | cytoplasm | 1.1.1.35 | ((HMPREF1308_RS12490 or HMPREF1308_RS05100 or HMPREF1308_RS16360 or WP_071526697.1) and unknown gene) or WP_071526697.1 or HMPREF1308_RS05100 or HMPREF1308_RS16360 or HMPREF1308_RS12490 | -
3-hydroxyacyl-CoA dehydratase (3-hydroxybutanoyl-CoA) | (S)-3-hydroxybutanoyl-CoA(4-) ⇌ crotonoyl-CoA(4-) + Water | cytoplasm | 4.2.1.17 | HMPREF1308_RS12490 or HMPREF1308_RS05100 | -
3-hydroxyacyl-CoA dehydrogenase (3-oxohexanoyl-CoA) | 3-Oxohexanoyl-CoA + proton + Nicotinamide adenine dinucleotide - reduced ⇌ (S)-3-Hydroxyhexanoyl-CoA + Nicotinamide adenine dinucleotide | cytoplasm | 1.1.1.35 | ((WP_071526697.1 or HMPREF1308_RS12490 or HMPREF1308_RS16360 or HMPREF1308_RS05100) and unknown gene) or WP_071526697.1 or HMPREF1308_RS12490 or HMPREF1308_RS16360 or HMPREF1308_RS05100 | -
3-hydroxyacyl-CoA dehydrogenase (3-oxooctanoyl-CoA) | 3-Oxooctanoyl-CoA + proton + Nicotinamide adenine dinucleotide - reduced ⇌ (S)-3-Hydroxyoctanoyl-CoA + Nicotinamide adenine dinucleotide | cytoplasm | 1.1.1.35 | (unknown gene and (HMPREF1308_RS12490 or HMPREF1308_RS16360 or HMPREF1308_RS05100 or WP_071526697.1)) or WP_071526697.1 or HMPREF1308_RS05100 or HMPREF1308_RS16360 or HMPREF1308_RS12490 | -
3-hydroxyacyl-CoA dehydrogenase (3-oxodecanoyl-CoA) | 3-Oxodecanoyl-CoA + proton + Nicotinamide adenine dinucleotide - reduced ⇌ (S)-3-Hydroxydecanoyl-CoA + Nicotinamide adenine dinucleotide | cytoplasm | 1.1.1.35 | (unknown gene and (HMPREF1308_RS12490 or HMPREF1308_RS16360 or HMPREF1308_RS05100 or WP_071526697.1)) or HMPREF1308_RS05100 or HMPREF1308_RS16360 or HMPREF1308_RS12490 or WP_071526697.1 | -
3-hydroxyacyl-CoA dehydrogenase (3-oxododecanoyl-CoA) | 3-Oxododecanoyl-CoA + proton + Nicotinamide adenine dinucleotide - reduced ⇌ (S)-3-Hydroxydodecanoyl-CoA + Nicotinamide adenine dinucleotide | cytoplasm | 1.1.1.35 | ((WP_071526697.1 or HMPREF1308_RS12490 or HMPREF1308_RS16360 or HMPREF1308_RS05100) and unknown gene) or HMPREF1308_RS05100 or HMPREF1308_RS16360 or HMPREF1308_RS12490 or WP_071526697.1 | -
3-hydroxyacyl-CoA dehydrogenase (3-oxotetradecanoyl-CoA) | 3-Oxotetradecanoyl-CoA + proton + Nicotinamide adenine dinucleotide - reduced ⇌ (S)-3-Hydroxytetradecanoyl-CoA + Nicotinamide adenine dinucleotide | cytoplasm | 1.1.1.35 | (unknown gene and (WP_071526697.1 or HMPREF1308_RS12490 or HMPREF1308_RS16360 or HMPREF1308_RS05100)) or WP_071526697.1 or HMPREF1308_RS16360 or HMPREF1308_RS05100 or HMPREF1308_RS12490 | -
3-hydroxyacyl-CoA dehydrogenase (3-oxohexadecanoyl-CoA) | 3-oxopalmitoyl-CoA(4-) + proton + Nicotinamide adenine dinucleotide - reduced ⇌ (S)-3-Hydroxyhexadecanoyl-CoA + Nicotinamide adenine dinucleotide | cytoplasm | 1.1.1.35 | (unknown gene and (WP_071526697.1 or HMPREF1308_RS12490 or HMPREF1308_RS16360 or HMPREF1308_RS05100)) or WP_071526697.1 or HMPREF1308_RS12490 or HMPREF1308_RS05100 or HMPREF1308_RS16360 | -
3-hydroxyadipyl-CoA dehydrogenase (NADH) | (3S)-3-Hydroxyadipyl-CoA + Nicotinamide adenine dinucleotide → proton + Nicotinamide adenine dinucleotide - reduced + 3-Oxoadipyl-CoA | cytoplasm | 1.1.1.35 | ((WP_071526697.1 or HMPREF1308_RS12490 or HMPREF1308_RS05100 or HMPREF1308_RS16360) and unknown gene) or HMPREF1308_RS12490 or HMPREF1308_RS05100 or HMPREF1308_RS16360 or WP_071526697.1 | -
Palmitoyl Coenzyme A Hydrolase | docosanoylcoa + Water ⇌ Coenzyme A + Behenic acid + proton | cytoplasm | - | WP_004151123.1 or HMPREF1308_RS13190 | -
Palmitoyl Coenzyme A Hydrolase | Water + tetracosanoyl-CoA (n-C24:0CoA) ⇌ Coenzyme A + proton + lignocerate | cytoplasm | 3.1.2.2 | WP_004151123.1 or HMPREF1308_RS13190 | -
RE3237 | Water + nervonyl coenzyme A ⇌ Coenzyme A + proton + nervonate | cytoplasm | - | HMPREF1308_RS13190 or WP_004151123.1 | -
RE3238 | 11-cis-eicosenoyl-CoA + Water ⇌ Eicosenoic acid + Coenzyme A + proton | cytoplasm | - | HMPREF1308_RS13190 or WP_004151123.1 | -
RE3239 | cis-13-docosenoyl-CoA + Water ⇌ Coenzyme A + docosenoic acid (C22:1) + proton | cytoplasm | - | WP_004151123.1 or HMPREF1308_RS13190 | -

Subsystem: Fatty acid synthesis